One subsystem of tarmod (hongzhonglu/AlphaGEM), a genome-scale metabolic model of Saccharomyces cerevisiae S288C: 10 reactions and 4 genes.

1. ATP:alpha-D-galactose 1-phosphotransferase
   ATP + alpha-D-Galactose → ADP + alpha-D-galactose 1-phosphate + H+  (cytosol)
   Genes: Q59VY8
   KEGG R01092; MetaNetX MNXR99985
   Note: added after new annotation (PR #142)

2. galactose-1-phosphate uridylyltransferase, EC 2.7.7.12
   alpha-D-galactose 1-phosphate + H+ + UTP → diphosphate + UDP-D-galactose  (cytosol)
   Genes: A0A1D8PCM2
   KEGG R00502; MetaNetX MNXR100014

3. UDPglucose 4-epimerase, EC 5.1.3.2, 5.1.3.3
   UDP-D-glucose ⇌ UDP-D-galactose  (cytosol)
   Genes: Q59VY4 or A0A1D8PCN0
   KEGG R00291; MetaNetX MNXR143428
   Note: MetaNetX ID curated (PR #220) | KEGG ID curated (PR #220)

4. UDPglucose--hexose-1-phosphate uridylyltransferase, EC 2.7.7.12
   alpha-D-galactose 1-phosphate + UDP-D-glucose ⇌ D-glucose 1-phosphate + UDP-D-galactose  (cytosol)
   Genes: A0A1D8PCM2
   KEGG R00955; MetaNetX MNXR143436
   Note: MetaNetX ID curated (PR #220)

5. UTP-glucose-1-phosphate uridylyltransferase, EC 2.7.7.9
   D-glucose 1-phosphate + H+ + UTP ⇌ diphosphate + UDP-D-glucose  (cytosol)
   Genes: unknown gene
   Evidence: PMID 7588797
   KEGG R00289; MetaNetX MNXR143121
   Note: MetaNetX ID curated (PR #220)

6. ATP:D-tagatose 6-phosphotransferase, EC 2.7.1.101
   ATP + D-tagatose → ADP + H+ + D-tagatofuranose 6-phosphate  (cytosol)
   KEGG R02927; MetaNetX MNXR107830
   Note: added after the Biolog update (PR #149); seed:rxn02094;D-tagatose_C Source

7. D-tagatose 6-phosphate 4-epimerase
   D-tagatofuranose 6-phosphate ⇌ D-fructose 6-phosphate  (cytosol)
   Note: added after the Biolog update (PR #149); D-tagatose_C Source

8. a-galactosidase (stachyose), EC 3.2.1.22
   H2O + stachyose → D-galactose + raffinose  (cytosol)
   KEGG R03634; MetaNetX MNXR100010
   Note: metabolites observed in metabolomics data (PR #156)

9. galactokinase, EC 2.7.1.6
   ATP + D-galactose → ADP + alpha-D-galactose 1-phosphate + H+  (cytosol)
   Genes: Q59VY8
   KEGG R01092; MetaNetX MNXR99985

10. stachyose synthase, EC 2.4.1.-
   sucrose + stachyose → 2 raffinose  (cytosol)
   MetaNetX MNXR122225
   Note: metabolites observed in metabolomics data (PR #156)

Subsystem: Galactose metabolism